Enterobacter-Hormaechei (paromita98/RECONSTRUCTION-OF-GENOME-SCALE-METABOLIC-MODEL): formaldehyde oxidation II (glutathione-dependent)
Organism: Enterobacter hormaechei
4 reactions and 4 genes.

- H2O + S-Formylglutathione => H+ + GSH + Formate in the cytosol. S-Formylglutathione hydrolase (EC 3.1.2.12), encoded by NZ_CP035385_1_3187527_3188342 or NZ_CP035385_1_4026577_4027395. KEGG R00527; MetaNetX MNXR104357.
- GSH + Formaldehyde <=> S-(Hydroxymethyl)glutathione in the cytosol. S-(hydroxymethyl)glutathione synthase (EC 4.4.1.22), no gene assigned. KEGG R06982; MetaNetX MNXR99239.
- NAD + S-(Hydroxymethyl)glutathione => H+ + NADH + S-Formylglutathione in the cytosol. S-(hydroxymethyl)glutathione dehydrogenase (EC 1.1.1.284), encoded by NZ_CP035385_1_2293338_2294444 or NZ_CP035385_1_4024958_4026064. KEGG R06983; MetaNetX MNXR99237.
- NADP + S-(Hydroxymethyl)glutathione => H+ + NADPH + S-Formylglutathione in the cytosol. S-(hydroxymethyl)glutathione:NADP+ oxidoreductase (EC 1.1.1.284), encoded by NZ_CP035385_1_2293338_2294444 or NZ_CP035385_1_4024958_4026064. KEGG R07140; MetaNetX MNXR110840.

Genes: NZ_CP035385_1_3187527_3188342, NZ_CP035385_1_4026577_4027395, NZ_CP035385_1_2293338_2294444, NZ_CP035385_1_4024958_4026064